Drug metabolism in Bacillus cereus E33L
Subsystem of AGORA2 Bacillus cereus E33L, a genome-scale metabolic model of Bacillus cereus E33L, version 2.01. It holds 9 reactions and 12 genes.

1. Dihydrouracil Dehydrogenase (NADP) (5,6-dihydro-fluorouracil)
   5,6-Dihydro-5-fluorouracil + NADP+ ⇌ 5-Fluorouracil + H+ + NADPH  (cytosol)
   Genes: 288681.15.5742_36.peg or 288681.15.5743_36.peg

2. 5-aminosalicylic acid acetylation
   5-Aminosalicylic Acid (Mesalamine) + Acetyl-CoA → N-Acetyl-5-Aminosalicylic Acid + CoA  (cytosol)
   Genes: 288681.15.3398_48.peg

3. Glycerone Phosphate Phosphohydrolase (Fostamatinib)
   O2 [extracellular space] + R788 (Fostamatinib) [extracellular space] → CO2 [extracellular space] + H+ [cytosol] + phosphate [cytosol] + R406 [extracellular space]
   Genes: 288681.15.2881.peg or 288681.15.4338.peg

4. Chloramphenicol Microbiota nitroreduction
   Chloramphenicol + H+ + NADPH ⇌ H2O + NADP+ + Nitrosochloramphenicol  (cytosol)
   Genes: 288681.15.2926.peg or 288681.15.3207.peg

5. Clonazepam Microbiota nitroreduction
   Clonazepam + 3 H+ + 3 NADPH ⇌ 7-Aminoclonazepam + 2 H2O + 3 NADP+  (cytosol)
   Genes: 288681.15.2926.peg or 288681.15.3207.peg

6. Cytidine Deaminase (Gemcitabine)
   Gemcitabine + H2O + H+ → 2,2-Difluorodeoxyuridine + Ammonium  (cytosol)
   Genes: 288681.15.1796.peg or 288681.15.2736.peg or 288681.15.4289.peg

7. Cytosine Deaminase (5-Fluorocytosine)
   5-Fluorocytosine + H2O + H+ → 5-Fluorouracil + Ammonium  (cytosol)
   Genes: 288681.15.4495.peg or 288681.15.4496.peg

8. 5-aminosalicylic acid acetylation
   Acetyl-CoA + Isoniazid ⇌ N-Acetylisoniazid + CoA  (cytosol)
   Genes: 288681.15.3398_48.peg

9. Nitrazepam Microbiota nitroreduction
   3 H+ + 3 NADPH + Nitrazepam, Benzalin, Neozepam ⇌ 7-Amino Nitrozepam + 2 H2O + 3 NADP+  (cytosol)
   Genes: 288681.15.2926.peg or 288681.15.3207.peg